mupirocin biosynthesis in an organism or community that the file does not name
Subsystem of GCA_014131695.1 (dienerlab/2026_strain_course), a genome-scale metabolic model of an organism or community that the file does not name. It holds 3 reactions and 2 genes.

1. Malonyl-CoA:[acyl-carrier-protein] S-malonyltransferase (rxn05465_c0), EC 2.3.1.39
   Malonyl-CoA + ACP → CoA + Malonyl-acyl-carrierprotein-  (cytosol)
   Genes: CP036346_1_502

2. malonyl-[acyl-carrier-protein] carboxy-lyase (rxn08861_c0), EC 2.3.1.-, 2.3.1.41, 4.1.1.-
   H+ + Malonyl-acyl-carrierprotein- → CO2 + Acetyl-ACP  (cytosol)

3. dTDP-4-amino-4,6-dideoxy-D-glucose acetyltransferase (rxn11409_c0), EC 2.3.1.39
   Acetyl-CoA + dTDP-4-amino-4,6-dideoxy-D-galactose → H+ + CoA + dTDP-4-acetamido-4,6-dideoxy-D-galactose  (cytosol)
   Genes: CP036346_1_2600 or CP036346_1_502

Genes: CP036346_1_502, CP036346_1_2600